Cardiolipin Biosynthesis CL(11:0/14:0/22:0/a-25:0) (SMP0184099)

Organism: Homo sapiens
Category: Metabolite Pathway / Metabolic

Description:
Cardiolipin (CL) is an important component of the inner mitochondrial membrane where it constitutes about 20% of the total lipid composition. It is essential for the optimal function of numerous enzymes that are involved in mitochondrial energy metabolism (Wikipedia). Cardiolipin biosynthesis occurs mainly in the mitochondria, but there also exists an alternative synthesis route for CDP-diacylglycerol that takes place in the endoplasmic reticulum. This second route may supplement this pathway. All membrane-localized enzymes are coloured dark green in the image. First, dihydroxyacetone phosphate (or glycerone phosphate) from glycolysis is used by the cytosolic enzyme glycerol-3-phosphate dehydrogenase [NAD(+)] to synthesize sn-glycerol 3-phosphate. Second, the mitochondrial outer membrane enzyme glycerol-3-phosphate acyltransferase esterifies an acyl-group to the sn-1 position of sn-glycerol 3-phosphate to form 1-acyl-sn-glycerol 3-phosphate (lysophosphatidic acid or LPA). Third, the enzyme 1-acyl-sn-glycerol-3-phosphate acyltransferase converts LPA into phosphatidic acid (PA or 1,2-diacyl-sn-glycerol 3-phosphate) by esterifying an acyl-group to the sn-2 position of the glycerol backbone. PA is then transferred to the inner mitochondrial membrane to continue cardiolipin synthesis. Fourth, magnesium-dependent phosphatidate cytidylyltransferase catalyzes the conversion of PA into CDP-diacylglycerol. Fifth, CDP-diacylglycerol--glycerol-3-phosphate 3-phosphatidyltransferase synthesizes phosphatidylglycerophosphate (PGP). Sixth, phosphatidylglycerophosphatase and protein-tyrosine phosphatase dephosphorylates PGP to form phosphatidylglycerol (PG). Last, cardiolipin synthase catalyzes the synthesis of cardiolipin by transferring a phosphatidyl group from a second CDP-diacylglycerol to PG. It requires a divalent metal cation cofactor.

References:
PMID 16678169, PMID 21173190, PMID 22409430, PMID 16460752, PMID 24549054, PMID 7772607, PMID 14702039, PMID 17974005